Pathway: Fatty acid metabolism - Aeribacillus composti
KEGG pathway acop01212
Organism: Aeribacillus composti (Prokaryotes > Bacteria > Bacilli > Aeribacillus)
Derived from the reference map by orthology, which does not show that the pathway is active here.
Class: Pathway map

[Fatty acid biosynthesis, elongation (module M00083, complete in this genome)]
1. Acetyl-[acyl-carrier protein] + Malonyl-[acyl-carrier protein] => Acetoacetyl-[acp]. Acetyl-[acyl-carrier protein] + Malonyl-[acyl-carrier protein] <=> Acetoacetyl-[acp] + CO2 + Acyl-carrier protein (R04355, EC 2.3.1.179). Catalysed by 3-oxoacyl-[acyl-carrier-protein] synthase II: fabF (RI196_05430).
2. Acetoacetyl-[acp] => (3R)-3-Hydroxybutanoyl-[acyl-carrier protein]. (3R)-3-Hydroxybutanoyl-[acyl-carrier protein] + NADP+ <=> Acetoacetyl-[acp] + NADPH + H+ (R04533, EC 1.1.1.100). Catalysed by 3-oxoacyl-[acyl-carrier protein] reductase: RI196_02590, RI196_02595, RI196_07095, RI196_07415, RI196_10420, fabG (RI196_10900), RI196_13925.
3. (3R)-3-Hydroxybutanoyl-[acyl-carrier protein] => But-2-enoyl-[acyl-carrier protein]. (3R)-3-Hydroxybutanoyl-[acyl-carrier protein] <=> But-2-enoyl-[acyl-carrier protein] + H2O (R04428, EC 4.2.1.59). Catalysed by 3-hydroxyacyl-[acyl-carrier-protein] dehydratase: fabZ (RI196_17400).
4. But-2-enoyl-[acyl-carrier protein] => Butyryl-[acp]. Butyryl-[acp] + NAD+ <=> But-2-enoyl-[acyl-carrier protein] + NADH + H+ (R04429, EC 1.3.1.9). Catalysed by enoyl-[acyl-carrier protein] reductase I: fabI (RI196_05570). Alternatively: Butyryl-[acp] + NADP+ <=> But-2-enoyl-[acyl-carrier protein] + NADPH + H+ (R04430, EC 1.3.1.10, 1.3.1.104). Catalysed by enoyl-[acyl-carrier protein] reductase I: fabI; enoyl-[acyl-carrier protein] reductase III: fabL (RI196_15135).
5. Butyryl-[acp] + Malonyl-[acyl-carrier protein] => 3-Oxohexanoyl-[acp]. Butyryl-[acp] + Malonyl-[acyl-carrier protein] <=> 3-Oxohexanoyl-[acp] + CO2 + Acyl-carrier protein (R04952, EC 2.3.1.179). Catalysed by 3-oxoacyl-[acyl-carrier-protein] synthase II: fabF.
6. 3-Oxohexanoyl-[acp] => (3R)-3-Hydroxyhexanoyl-[acyl-carrier protein]. (3R)-3-Hydroxyhexanoyl-[acyl-carrier protein] + NADP+ <=> 3-Oxohexanoyl-[acp] + NADPH + H+ (R04953, EC 1.1.1.100). Catalysed by 3-oxoacyl-[acyl-carrier protein] reductase: RI196_02590, RI196_02595, RI196_07095, RI196_07415, RI196_10420, fabG, RI196_13925.
7. (3R)-3-Hydroxyhexanoyl-[acyl-carrier protein] => trans-Hex-2-enoyl-[acp]. (3R)-3-Hydroxyhexanoyl-[acyl-carrier protein] <=> trans-Hex-2-enoyl-[acp] + H2O (R04954, EC 4.2.1.59). Catalysed by 3-hydroxyacyl-[acyl-carrier-protein] dehydratase: fabZ.
8. trans-Hex-2-enoyl-[acp] => Hexanoyl-[acp]. Hexanoyl-[acp] + NAD+ <=> trans-Hex-2-enoyl-[acp] + NADH + H+ (R04955, EC 1.3.1.9). Catalysed by enoyl-[acyl-carrier protein] reductase I: fabI. Alternatively: Hexanoyl-[acp] + NADP+ <=> trans-Hex-2-enoyl-[acp] + NADPH + H+ (R04956, EC 1.3.1.10, 1.3.1.104). Catalysed by enoyl-[acyl-carrier protein] reductase I: fabI; enoyl-[acyl-carrier protein] reductase III: fabL.
9. Hexanoyl-[acp] + Malonyl-[acyl-carrier protein] => 3-Oxooctanoyl-[acp]. Hexanoyl-[acp] + Malonyl-[acyl-carrier protein] <=> 3-Oxooctanoyl-[acp] + CO2 + Acyl-carrier protein (R04957, EC 2.3.1.179). Catalysed by 3-oxoacyl-[acyl-carrier-protein] synthase II: fabF.
10. 3-Oxooctanoyl-[acp] => (3R)-3-Hydroxyoctanoyl-[acyl-carrier protein]. (3R)-3-Hydroxyoctanoyl-[acyl-carrier protein] + NADP+ <=> 3-Oxooctanoyl-[acp] + NADPH + H+ (R04536, EC 1.1.1.100). Catalysed by 3-oxoacyl-[acyl-carrier protein] reductase: RI196_02590, RI196_02595, RI196_07095, RI196_07415, RI196_10420, fabG, RI196_13925.
11. (3R)-3-Hydroxyoctanoyl-[acyl-carrier protein] => trans-Oct-2-enoyl-[acp]. (3R)-3-Hydroxyoctanoyl-[acyl-carrier protein] <=> trans-Oct-2-enoyl-[acp] + H2O (R04537, EC 4.2.1.59). Catalysed by 3-hydroxyacyl-[acyl-carrier-protein] dehydratase: fabZ.
12. trans-Oct-2-enoyl-[acp] => Octanoyl-[acp]. Octanoyl-[acp] + NAD+ <=> trans-Oct-2-enoyl-[acp] + NADH + H+ (R04958, EC 1.3.1.9). Catalysed by enoyl-[acyl-carrier protein] reductase I: fabI. Alternatively: Octanoyl-[acp] + NADP+ <=> trans-Oct-2-enoyl-[acp] + NADPH + H+ (R04959, EC 1.3.1.10, 1.3.1.104). Catalysed by enoyl-[acyl-carrier protein] reductase I: fabI; enoyl-[acyl-carrier protein] reductase III: fabL.
13. Octanoyl-[acp] + Malonyl-[acyl-carrier protein] => 3-Oxodecanoyl-[acp]. Octanoyl-[acp] + Malonyl-[acyl-carrier protein] <=> 3-Oxodecanoyl-[acp] + CO2 + Acyl-carrier protein (R04960, EC 2.3.1.179). Catalysed by 3-oxoacyl-[acyl-carrier-protein] synthase II: fabF.
14. 3-Oxodecanoyl-[acp] => (3R)-3-Hydroxydecanoyl-[acyl-carrier protein]. (3R)-3-Hydroxydecanoyl-[acyl-carrier protein] + NADP+ <=> 3-Oxodecanoyl-[acp] + NADPH (R04534, EC 1.1.1.100). Catalysed by 3-oxoacyl-[acyl-carrier protein] reductase: RI196_02590, RI196_02595, RI196_07095, RI196_07415, RI196_10420, fabG, RI196_13925.
15. (3R)-3-Hydroxydecanoyl-[acyl-carrier protein] => trans-Dec-2-enoyl-[acp]. (3R)-3-Hydroxydecanoyl-[acyl-carrier protein] <=> trans-Dec-2-enoyl-[acp] + H2O (R04535, EC 4.2.1.59). Catalysed by 3-hydroxyacyl-[acyl-carrier-protein] dehydratase: fabZ.
16. trans-Dec-2-enoyl-[acp] => Decanoyl-[acp]. Decanoyl-[acp] + NAD+ <=> trans-Dec-2-enoyl-[acp] + NADH + H+ (R04961, EC 1.3.1.9). Catalysed by enoyl-[acyl-carrier protein] reductase I: fabI. Alternatively: Decanoyl-[acp] + NADP+ <=> trans-Dec-2-enoyl-[acp] + NADPH + H+ (R04962, EC 1.3.1.10, 1.3.1.104). Catalysed by enoyl-[acyl-carrier protein] reductase I: fabI; enoyl-[acyl-carrier protein] reductase III: fabL.
17. Decanoyl-[acp] + Malonyl-[acyl-carrier protein] => 3-Oxododecanoyl-[acp]. Decanoyl-[acp] + Malonyl-[acyl-carrier protein] <=> 3-Oxododecanoyl-[acp] + CO2 + Acyl-carrier protein (R04963, EC 2.3.1.179). Catalysed by 3-oxoacyl-[acyl-carrier-protein] synthase II: fabF.
18. 3-Oxododecanoyl-[acp] => (3R)-3-Hydroxydodecanoyl-[acyl-carrier protein]. (3R)-3-Hydroxydodecanoyl-[acyl-carrier protein] + NADP+ <=> 3-Oxododecanoyl-[acp] + NADPH + H+ (R04964, EC 1.1.1.100). Catalysed by 3-oxoacyl-[acyl-carrier protein] reductase: RI196_02590, RI196_02595, RI196_07095, RI196_07415, RI196_10420, fabG, RI196_13925.
19. (3R)-3-Hydroxydodecanoyl-[acyl-carrier protein] => trans-Dodec-2-enoyl-[acp]. (3R)-3-Hydroxydodecanoyl-[acyl-carrier protein] <=> trans-Dodec-2-enoyl-[acp] + H2O (R04965, EC 4.2.1.59). Catalysed by 3-hydroxyacyl-[acyl-carrier-protein] dehydratase: fabZ.
20. trans-Dodec-2-enoyl-[acp] => Dodecanoyl-[acyl-carrier protein]. Dodecanoyl-[acyl-carrier protein] + NAD+ <=> trans-Dodec-2-enoyl-[acp] + NADH + H+ (R04724, EC 1.3.1.9). Catalysed by enoyl-[acyl-carrier protein] reductase I: fabI. Alternatively: Dodecanoyl-[acyl-carrier protein] + NADP+ <=> trans-Dodec-2-enoyl-[acp] + NADPH + H+ (R04725, EC 1.3.1.10, 1.3.1.104). Catalysed by enoyl-[acyl-carrier protein] reductase I: fabI; enoyl-[acyl-carrier protein] reductase III: fabL.
21. Dodecanoyl-[acyl-carrier protein] + Malonyl-[acyl-carrier protein] => 3-Oxotetradecanoyl-[acp]. Dodecanoyl-[acyl-carrier protein] + Malonyl-[acyl-carrier protein] <=> 3-Oxotetradecanoyl-[acp] + CO2 + Acyl-carrier protein (R04726, EC 2.3.1.179). Catalysed by 3-oxoacyl-[acyl-carrier-protein] synthase II: fabF.
22. 3-Oxotetradecanoyl-[acp] => (3R)-3-Hydroxytetradecanoyl-[acyl-carrier protein]. (3R)-3-Hydroxytetradecanoyl-[acyl-carrier protein] + NADP+ <=> 3-Oxotetradecanoyl-[acp] + NADPH + H+ (R04566, EC 1.1.1.100). Catalysed by 3-oxoacyl-[acyl-carrier protein] reductase: RI196_02590, RI196_02595, RI196_07095, RI196_07415, RI196_10420, fabG, RI196_13925.
23. (3R)-3-Hydroxytetradecanoyl-[acyl-carrier protein] => trans-Tetradec-2-enoyl-[acp]. (3R)-3-Hydroxytetradecanoyl-[acyl-carrier protein] <=> trans-Tetradec-2-enoyl-[acp] + H2O (R04568, EC 4.2.1.59). Catalysed by 3-hydroxyacyl-[acyl-carrier-protein] dehydratase: fabZ.
24. trans-Tetradec-2-enoyl-[acp] => Tetradecanoyl-[acp]. Tetradecanoyl-[acp] + NAD+ <=> trans-Tetradec-2-enoyl-[acp] + NADH + H+ (R04966, EC 1.3.1.9). Catalysed by enoyl-[acyl-carrier protein] reductase I: fabI. Alternatively: Tetradecanoyl-[acp] + NADP+ <=> trans-Tetradec-2-enoyl-[acp] + NADPH + H+ (R04967, EC 1.3.1.10, 1.3.1.104). Catalysed by enoyl-[acyl-carrier protein] reductase I: fabI; enoyl-[acyl-carrier protein] reductase III: fabL.
25. Tetradecanoyl-[acp] + Malonyl-[acyl-carrier protein] => 3-Oxohexadecanoyl-[acp]. Tetradecanoyl-[acp] + Malonyl-[acyl-carrier protein] <=> 3-Oxohexadecanoyl-[acp] + CO2 + Acyl-carrier protein (R04968, EC 2.3.1.179). Catalysed by 3-oxoacyl-[acyl-carrier-protein] synthase II: fabF.
26. 3-Oxohexadecanoyl-[acp] => (3R)-3-Hydroxypalmitoyl-[acyl-carrier protein]. (3R)-3-Hydroxypalmitoyl-[acyl-carrier protein] + NADP+ <=> 3-Oxohexadecanoyl-[acp] + NADPH + H+ (R04543, EC 1.1.1.100). Catalysed by 3-oxoacyl-[acyl-carrier protein] reductase: RI196_02590, RI196_02595, RI196_07095, RI196_07415, RI196_10420, fabG, RI196_13925.
27. (3R)-3-Hydroxypalmitoyl-[acyl-carrier protein] => trans-Hexadec-2-enoyl-[acp]. (3R)-3-Hydroxypalmitoyl-[acyl-carrier protein] <=> trans-Hexadec-2-enoyl-[acp] + H2O (R04544, EC 4.2.1.59). Catalysed by 3-hydroxyacyl-[acyl-carrier-protein] dehydratase: fabZ.
28. trans-Hexadec-2-enoyl-[acp] => Hexadecanoyl-[acp]. Hexadecanoyl-[acp] + NAD+ <=> trans-Hexadec-2-enoyl-[acp] + NADH + H+ (R04969, EC 1.3.1.9). Catalysed by enoyl-[acyl-carrier protein] reductase I: fabI. Alternatively: Hexadecanoyl-[acp] + NADP+ <=> trans-Hexadec-2-enoyl-[acp] + NADPH + H+ (R04970, EC 1.3.1.10, 1.3.1.104). Catalysed by enoyl-[acyl-carrier protein] reductase I: fabI; enoyl-[acyl-carrier protein] reductase III: fabL.

[Fatty acid biosynthesis, initiation (module M00082, complete in this genome)]
1. Acetyl-CoA => Malonyl-CoA. ATP + Acetyl-CoA + HCO3- <=> ADP + Orthophosphate + Malonyl-CoA (R00742, EC 6.4.1.2). Catalysed by acetyl-CoA carboxylase, biotin carboxylase subunit: RI196_09155, accC (RI196_10150), accC (RI196_12430); acetyl-CoA carboxylase carboxyl transferase subunit alpha: accA (RI196_13875); acetyl-CoA carboxylase carboxyl transferase subunit beta: accD (RI196_13880); acetyl-CoA carboxylase biotin carboxyl carrier protein: RI196_09160, RI196_10155, accB (RI196_12435).
2. Malonyl-CoA => Malonyl-[acyl-carrier protein]. Malonyl-CoA + Acyl-carrier protein <=> CoA + Malonyl-[acyl-carrier protein] (R01626, EC 2.3.1.39). Catalysed by [acyl-carrier-protein] S-malonyltransferase: fabD (RI196_10905).
3. From the substrate of step 1: Acetyl-CoA => Acetyl-[acyl-carrier protein]. Reaction R01624. No gene is listed for this step.
4. Acetyl-[acyl-carrier protein] + Malonyl-[acyl-carrier protein] => Acetoacetyl-[acp]. Reaction R04355 (fabF), as in step 1 of module M00083.
  Alternative to steps 3-4: Acetyl-CoA + Malonyl-[acyl-carrier protein] => Acetoacetyl-[acp]. Acetyl-CoA + Malonyl-[acyl-carrier protein] <=> Acetoacetyl-[acp] + CoA + CO2 (R10707, EC 2.3.1.180). Catalysed by 3-oxoacyl-[acyl-carrier-protein] synthase III: RI196_05425.

[beta-Oxidation (module M00087, partly present)]
1. Palmitoyl-CoA => trans-Hexadec-2-enoyl-CoA. Palmitoyl-CoA + FAD <=> trans-Hexadec-2-enoyl-CoA + FADH2 (R01279, EC 1.3.8.7). Catalysed by acyl-CoA dehydrogenase: RI196_07410.
2. trans-Hexadec-2-enoyl-CoA <=> (S)-3-Hydroxyhexadecanoyl-CoA. Reaction R04738. No gene is listed for this step.
3. (S)-3-Hydroxyhexadecanoyl-CoA <=> 3-Oxopalmitoyl-CoA. (S)-3-Hydroxyhexadecanoyl-CoA + NAD+ <=> 3-Oxopalmitoyl-CoA + NADH + H+ (R04737, EC 1.1.1.35). Catalysed by 3-hydroxyacyl-CoA dehydrogenase: RI196_04220.
4. 3-Oxopalmitoyl-CoA <=> Tetradecanoyl-CoA + Acetyl-CoA. Tetradecanoyl-CoA + Acetyl-CoA <=> CoA + 3-Oxopalmitoyl-CoA (R03991, EC 2.3.1.16). Catalysed by acetyl-CoA acyltransferase: RI196_04225.
5. Tetradecanoyl-CoA => trans-Tetradec-2-enoyl-CoA. Tetradecanoyl-CoA + FAD <=> trans-Tetradec-2-enoyl-CoA + FADH2 (R03990, EC 1.3.8.7). Catalysed by acyl-CoA dehydrogenase: RI196_07410.
6. trans-Tetradec-2-enoyl-CoA <=> (S)-3-Hydroxytetradecanoyl-CoA. Reaction R04740. No gene is listed for this step.
7. (S)-3-Hydroxytetradecanoyl-CoA <=> 3-Oxotetradecanoyl-CoA. (S)-3-Hydroxytetradecanoyl-CoA + NAD+ <=> 3-Oxotetradecanoyl-CoA + NADH (R04739, EC 1.1.1.35). Catalysed by 3-hydroxyacyl-CoA dehydrogenase: RI196_04220.
8. 3-Oxotetradecanoyl-CoA <=> Lauroyl-CoA + Acetyl-CoA. Lauroyl-CoA + Acetyl-CoA <=> CoA + 3-Oxotetradecanoyl-CoA (R03858, EC 2.3.1.16). Catalysed by acetyl-CoA acyltransferase: RI196_04225.
9. Lauroyl-CoA => 2-trans-Dodecenoyl-CoA. Lauroyl-CoA + FAD <=> 2-trans-Dodecenoyl-CoA + FADH2 (R03857, EC 1.3.8.7). Catalysed by acyl-CoA dehydrogenase: RI196_07410.
10. 2-trans-Dodecenoyl-CoA <=> (S)-3-Hydroxydodecanoyl-CoA. Reaction R04170. No gene is listed for this step.
11. (S)-3-Hydroxydodecanoyl-CoA <=> 3-Oxododecanoyl-CoA. (S)-3-Hydroxydodecanoyl-CoA + NAD+ <=> 3-Oxododecanoyl-CoA + NADH + H+ (R04741, EC 1.1.1.35). Catalysed by 3-hydroxyacyl-CoA dehydrogenase: RI196_04220.
12. 3-Oxododecanoyl-CoA <=> Decanoyl-CoA + Acetyl-CoA. Decanoyl-CoA + Acetyl-CoA <=> CoA + 3-Oxododecanoyl-CoA (R04742, EC 2.3.1.16). Catalysed by acetyl-CoA acyltransferase: RI196_04225.
13. Decanoyl-CoA => trans-Dec-2-enoyl-CoA. Decanoyl-CoA + FAD <=> trans-Dec-2-enoyl-CoA + FADH2 (R04754, EC 1.3.8.7). Catalysed by acyl-CoA dehydrogenase: RI196_07410.
14. trans-Dec-2-enoyl-CoA <=> (S)-Hydroxydecanoyl-CoA. Reaction R04744. No gene is listed for this step.
15. (S)-Hydroxydecanoyl-CoA <=> 3-Oxodecanoyl-CoA. (S)-Hydroxydecanoyl-CoA + NAD+ <=> 3-Oxodecanoyl-CoA + NADH + H+ (R04743, EC 1.1.1.35). Catalysed by 3-hydroxyacyl-CoA dehydrogenase: RI196_04220.
16. 3-Oxodecanoyl-CoA <=> Octanoyl-CoA + Acetyl-CoA. Octanoyl-CoA + Acetyl-CoA <=> CoA + 3-Oxodecanoyl-CoA (R03778, EC 2.3.1.16). Catalysed by acetyl-CoA acyltransferase: RI196_04225.
17. Octanoyl-CoA => trans-Oct-2-enoyl-CoA. Octanoyl-CoA + FAD <=> trans-Oct-2-enoyl-CoA + FADH2 (R03777, EC 1.3.8.7). Catalysed by acyl-CoA dehydrogenase: RI196_07410.
18. trans-Oct-2-enoyl-CoA <=> (S)-3-Hydroxyoctanoyl-CoA. Reaction R04746. No gene is listed for this step.
19. (S)-3-Hydroxyoctanoyl-CoA <=> 3-Oxooctanoyl-CoA. (S)-3-Hydroxyoctanoyl-CoA + NAD+ <=> 3-Oxooctanoyl-CoA + NADH + H+ (R04745, EC 1.1.1.35). Catalysed by 3-hydroxyacyl-CoA dehydrogenase: RI196_04220.
20. 3-Oxooctanoyl-CoA <=> Hexanoyl-CoA + Acetyl-CoA. Hexanoyl-CoA + Acetyl-CoA <=> CoA + 3-Oxooctanoyl-CoA (R04747, EC 2.3.1.16). Catalysed by acetyl-CoA acyltransferase: RI196_04225.
21. Hexanoyl-CoA => trans-Hex-2-enoyl-CoA. Hexanoyl-CoA + FAD <=> trans-Hex-2-enoyl-CoA + FADH2 (R04751, EC 1.3.8.7). Catalysed by acyl-CoA dehydrogenase: RI196_07410.
22. trans-Hex-2-enoyl-CoA <=> (S)-Hydroxyhexanoyl-CoA. Reaction R04749. No gene is listed for this step.
23. (S)-Hydroxyhexanoyl-CoA <=> 3-Oxohexanoyl-CoA. (S)-Hydroxyhexanoyl-CoA + NAD+ <=> 3-Oxohexanoyl-CoA + NADH + H+ (R04748, EC 1.1.1.35). Catalysed by 3-hydroxyacyl-CoA dehydrogenase: RI196_04220.
24. 3-Oxohexanoyl-CoA <=> Butanoyl-CoA + Acetyl-CoA. Acetyl-CoA + Butanoyl-CoA <=> CoA + 3-Oxohexanoyl-CoA (R01177, EC 2.3.1.16, 2.3.1.9). Catalysed by acetyl-CoA C-acetyltransferase: RI196_03140, RI196_07405, RI196_07430, RI196_14685; acetyl-CoA acyltransferase: RI196_04225.
25. Butanoyl-CoA <=> Crotonoyl-CoA. Butanoyl-CoA + FAD <=> FADH2 + Crotonoyl-CoA (R01175, EC 1.3.8.7). Catalysed by acyl-CoA dehydrogenase: RI196_07410.
26. Crotonoyl-CoA <=> (S)-3-Hydroxybutanoyl-CoA. Reaction R03026. No gene is listed for this step.
27. (S)-3-Hydroxybutanoyl-CoA <=> Acetoacetyl-CoA. (S)-3-Hydroxybutanoyl-CoA + NAD+ <=> Acetoacetyl-CoA + NADH + H+ (R01975, EC 1.1.1.35). Catalysed by 3-hydroxyacyl-CoA dehydrogenase: RI196_04220.
28. Acetoacetyl-CoA <=> Acetyl-CoA. 2 Acetyl-CoA <=> CoA + Acetoacetyl-CoA (R00238, EC 2.3.1.16, 2.3.1.9). Catalysed by acetyl-CoA C-acetyltransferase: RI196_03140, RI196_07405, RI196_07430, RI196_14685; acetyl-CoA acyltransferase: RI196_04225.

[Further reactions]
  Hexadecanoic acid => Palmitoyl-CoA. ATP + Hexadecanoic acid + CoA <=> AMP + Palmitoyl-CoA + Diphosphate (R01280, EC 6.2.1.3). Catalysed by long-chain-fatty-acid---CoA ligase: RI196_07385, RI196_13670.
  Hexadecanoyl-[acp] => 3-Oxostearoyl-[acp]. Hexadecanoyl-[acp] + Malonyl-[acyl-carrier protein] <=> 3-Oxostearoyl-[acp] + Acyl-carrier protein + CO2 (R07762, EC 2.3.1.179). Catalysed by 3-oxoacyl-[acyl-carrier-protein] synthase II: fabF.
  3-Oxostearoyl-[acp] => (3R)-3-Hydroxyoctadecanoyl-[acyl-carrier protein]. 3-Oxostearoyl-[acp] + NADPH + H+ <=> (3R)-3-Hydroxyoctadecanoyl-[acyl-carrier protein] + NADP+ (R07763, EC 1.1.1.100). Catalysed by 3-oxoacyl-[acyl-carrier protein] reductase: RI196_02590, RI196_02595, RI196_07095, RI196_07415, RI196_10420, fabG, RI196_13925.
  (3R)-3-Hydroxyoctadecanoyl-[acyl-carrier protein] => (2E)-Octadecenoyl-[acp]. (3R)-3-Hydroxyoctadecanoyl-[acyl-carrier protein] <=> (2E)-Octadecenoyl-[acp] + H2O (R07764, EC 2.3.1.-, 4.2.1.-). Catalysed by 3-hydroxyacyl-[acyl-carrier-protein] dehydratase: fabZ.
  (2E)-Octadecenoyl-[acp] => Octadecanoyl-[acyl-carrier protein]. (2E)-Octadecenoyl-[acp] + NADH + H+ <=> Octadecanoyl-[acyl-carrier protein] + NAD+ (R07765, EC 1.3.1.9). Catalysed by enoyl-[acyl-carrier protein] reductase I: fabI.

[Modules complete in this genome]
  beta-Oxidation, acyl-CoA synthesis (M00086)
  Fatty acid biosynthesis, initiation (M00082)
  Fatty acid biosynthesis, elongation (M00083)
